Cardiolipin Biosynthesis CL(i-13:0/i-12:0/a-17:0/a-13:0) (SMP0056940, PW057861)

Organism: Homo sapiens
Category: Disease

Description
Cardiolipin (CL) is an important component of the inner mitochondrial membrane where it constitutes about 20% of the total lipid composition. It is essential for the optimal function of numerous enzymes that are involved in mitochondrial energy metabolism. (Wikipedia) Cardiolipin biosynthesis occurs mainly in the mitochondria, but there also exists an alternative synthesis route for CDP-diacylglycerol that takes place in the endoplasmic reticulum. This second route may supplement this pathway. All membrane-localized enzymes are coloured dark green in the image. First, dihydroxyacetone phosphate (or glycerone phosphate) from glycolysis is used by the cytosolic enzyme glycerol-3-phosphate dehydrogenase [NAD(+)] to synthesize sn-glycerol 3-phosphate. Second, the mitochondrial outer membrane enzyme glycerol-3-phosphate acyltransferase esterifies an acyl-group to the sn-1 position of sn-glycerol 3-phosphate to form 1-acyl-sn-glycerol 3-phosphate (lysophosphatidic acid or LPA). Third, the enzyme 1-acyl-sn-glycerol-3-phosphate acyltransferase converts LPA into phosphatidic acid (PA or 1,2-diacyl-sn-glycerol 3-phosphate) by esterifying an acyl-group to the sn-2 position of the glycerol backbone. PA is then transferred to the inner mitochondrial membrane to continue cardiolipin synthesis. Fourth, magnesium-dependent phosphatidate cytidylyltransferase catalyzes the conversion of PA into CDP-diacylglycerol. Fifth, CDP-diacylglycerol--glycerol-3-phosphate 3-phosphatidyltransferase synthesizes phosphatidylglycerophosphate (PGP). Sixth, phosphatidylglycerophosphatase and protein-tyrosine phosphatase dephosphorylates PGP to form phosphatidylglycerol (PG). Last, cardiolipin synthase catalyzes the synthesis of cardiolipin by transferring a phosphatidyl group from a second CDP-diacylglycerol to PG. It requires a divalent metal cation cofactor. Newly synthesized cardiolipins undergo remodeling, a process carried out by the enzyme tafazzin. A mutated tafazzin gene disrupts this post-synthetic remodeling and causes Barth syndrome (BTHS), an X-linked human disease (PMID: 16973164). BTHS patients seem to lack acyl specificity and consequently, many potential cardiolipin species can exist (PMID: 16226238).

Steps
1. NADH + Dihydroxyacetone phosphate + Hydrogen Ion => NAD + Glycerol 3-phosphate; catalysed by Glycerol-3-phosphate dehydrogenase [NAD(+)], cytoplasmic (GPD1)
2. Isotridecanoyl-CoA + Glycerol 3-phosphate => Coenzyme A + LPA(i-13:0/0:0); catalysed by Glycerol-3-phosphate acyltransferase 1, mitochondrial (GPAM)
3. LPA(i-13:0/0:0) + Isododecanoyl-CoA => Coenzyme A + PA(i-13:0/i-12:0); catalysed by 1-acyl-sn-glycerol-3-phosphate acyltransferase epsilon (AGPAT5)
4. Cytidine triphosphate + PA(i-13:0/i-12:0) => CDP-DG(i-13:0/i-12:0) + Pyrophosphate; catalysed by Phosphatidate cytidylyltransferase 2 (CDS2); EC 2.7.7.41
5. CDP-DG(i-13:0/i-12:0) + Glycerol 3-phosphate => Cytidine monophosphate + PGP(i-13:0/i-12:0); catalysed by CDP-diacylglycerol--glycerol-3-phosphate 3-phosphatidyltransferase, mitochondrial (PGS1); EC 2.7.8.5
6. Water + PGP(i-13:0/i-12:0) => PG(i-13:0/i-12:0) + Phosphate; catalysed by Phosphatidylglycerophosphatase and protein-tyrosine phosphatase 1 (PTPMT1)
7. CDP-DG(a-17:0/a-13:0) + PG(i-13:0/i-12:0) => Cytidine monophosphate + CL(i-13:0/i-12:0/a-17:0/a-13:0); catalysed by Cardiolipin synthase (CRLS1)

Linked pathways
Glycolysis via Dihydroxyacetone phosphate

Proteins
Phosphatidate cytidylyltransferase 2 (CDS2, O95674); Cardiolipin synthase (CRLS1, Q9UJA2); CDP-diacylglycerol--glycerol-3-phosphate 3-phosphatidyltransferase, mitochondrial (PGS1, Q32NB8); Glycerol-3-phosphate acyltransferase 1, mitochondrial (GPAM, Q9HCL2); Glycerol-3-phosphate dehydrogenase [NAD(+)], cytoplasmic (GPD1, P21695); Phosphatidylglycerophosphatase and protein-tyrosine phosphatase 1 (PTPMT1, Q8WUK0); 1-acyl-sn-glycerol-3-phosphate acyltransferase epsilon (AGPAT5, Q9NUQ2)

Metabolites
CDP-DG(a-17:0/a-13:0); CDP-DG(i-13:0/i-12:0); CL(i-13:0/i-12:0/a-17:0/a-13:0); Coenzyme A; Cytidine monophosphate; Cytidine triphosphate; Dihydroxyacetone phosphate; Glycerol 3-phosphate; Hydrogen Ion; Isododecanoyl-CoA; Isotridecanoyl-CoA; LPA(i-13:0/0:0); NAD; NADH; PA(i-13:0/i-12:0); PG(i-13:0/i-12:0); PGP(i-13:0/i-12:0); Phosphate; Pyrophosphate; Water

References
PMID 16678169, PMID 21173190, PMID 22409430, PMID 18238778, PMID 16460752, PMID 24549054, PMID 7772607, PMID 14702039, PMID 17974005